28189.7 (emmamglass/Bacterial_Pathogens_GENRE_Database): Thiamine metabolism
Organism: Capnocytophaga cynodegmi
7 reactions and 9 genes.
The model file names no subsystems; reactions are grouped by the subsystem or pathway that their identifiers have in BiGG, VMH, KEGG or MetaCyc, so a group may be only a fragment of its pathway.
The model names genes by KEGG entries, such as ccyn:CGC48_06385. These are probably homologs, not this organism's own genes.

1. glycine oxidase (rxn07295_c), EC 1.4.3.19
   Glycine -> Iminoglycine + 2 H+  (cytosol)
   Genes: ccyn:CGC48_06385

2. Hydroxymethylpyrimidine Kinase (Phosphorylating) (rxn28046_c), EC 2.7.1.49
   Toxopyrimidine + ATP <-> ADP + H+ + 4-Amino-5-phosphomethyl-2-methylpyrimidine  (cytosol)
   Genes: lsu:A6B45_02350 or pje:CRM71_07580

3. Hydroxymethylpyrimidine Phosphokinase (rxn28109_c), EC 2.7.4.7
   4-Amino-5-phosphomethyl-2-methylpyrimidine + ATP <-> 4-Amino-2-methyl-5-diphosphomethylpyrimidine + ADP  (cytosol)
   Genes: lsu:A6B45_02350 or pje:CRM71_07580

4. 1-Deoxy-D-Xylulose-5-Phosphate Synthase (rxn27845_c), EC 2.2.1.7
   Pyruvate + H+ + Glyceraldehyde3-phosphate -> CO2 + 1-deoxy-D-xylulose5-phosphate  (cytosol)
   Genes: ccyn:CGC48_06350

5. Rxnqt-4191.D (rxn33098_c), EC 3.1.3.-, 3.1.3.100, 3.1.3.2
   Thiamine phosphate + H2O -> Thiamin + Phosphate + H+  (cytosol)
   Genes: ccyn:CGC48_05655 or ccyn:CGC48_08325 or psuu:Psuf_007680 or apr:Apre_0668

6. Thiamin Diphosphate Phosphohydrolase (rxn31790_c), EC 3.6.1.15
   H2O + TPP <-> Phosphate + H+ + Thiamine phosphate  (cytosol)
   Genes: ccyn:CGC48_08325 or psuu:Psuf_007680 or apr:Apre_0668

7. ATP:thiamin-phosphate phosphotransferase (rxn38718_c), EC 2.7.4.16
   ATP + Thiamine phosphate -> ADP + TPP  (cytosol)
   Genes: ccyn:CGC48_05320

Genes: ccyn:CGC48_05655, ccyn:CGC48_08325, psuu:Psuf_007680, apr:Apre_0668, ccyn:CGC48_06385, lsu:A6B45_02350, pje:CRM71_07580, ccyn:CGC48_06350, ccyn:CGC48_05320